C_comes_ATCC27758 (cumbof/muODE): glycolysis III (from glucose)
Organism: an organism or community that the file does not name
77 reactions and 11 genes.

1. ATP:D-glucose 6-phosphotransferase (rxn00216_c0), EC 2.7.1.1, 2.7.1.2
   D-Glucose + ATP → H+ + ADP + D-glucose-6-phosphate  (cytosol)
   Genes: NZ_DS499516_1_218

2. D-glucose-6-phosphate aldose-ketose-isomerase (rxn00558_c0), EC 5.3.1.9
   D-glucose-6-phosphate ⇌ D-fructose-6-phosphate  (cytosol)
   Genes: NZ_DS499525_1_10

3. ATP:D-fructose-6-phosphate 1-phosphotransferase (rxn00545_c0), EC 2.7.1.11
   ATP + D-fructose-6-phosphate → H+ + ADP + D-fructose-1,6-bisphosphate  (cytosol)
   Genes: NZ_DS499516_1_199 or NZ_DS499544_1_61

4. D-fructose-1,6-bisphosphate D-glyceraldehyde-3-phosphate-lyase (glycerone-phosphate-forming) (rxn00786_c0), EC 4.1.2.13
   D-fructose-1,6-bisphosphate ⇌ Glycerone-phosphate + Glyceraldehyde3-phosphate  (cytosol)
   Genes: NZ_DS499537_1_43

5. D-glyceraldehyde-3-phosphate aldose-ketose-isomerase (rxn00747_c0), EC 5.3.1.1
   Glyceraldehyde3-phosphate ⇌ Glycerone-phosphate  (cytosol)
   Genes: NZ_DS499549_1_98

6. Sedoheptulose 1,7-bisphosphate D-glyceraldehyde-3-phosphate-lyase (rxn01334_c0), EC 4.1.2.13
   Sedoheptulose 1,7-bisphosphate ⇌ Glycerone-phosphate + D-Erythrose4-phosphate  (cytosol)
   Genes: NZ_DS499537_1_43

7. D-Fructose 1-phosphate D-glyceraldehyde-3-phosphate-lyase (rxn01870_c0), EC 4.1.2.13
   D-fructose-1-phosphate ⇌ Glycerone-phosphate + D-Glyceraldehyde  (cytosol)
   Genes: NZ_DS499537_1_43

8. beta-D-fructose-1,6-bisphosphate D-glyceraldehyde-3-phosphate-lyase (glycerone-phosphate-forming) (rxn15116_c0), EC 4.1.2.13
   1,6-di-O-phosphonato-beta-D-fructofuranose ⇌ Glycerone-phosphate + Glyceraldehyde3-phosphate  (cytosol)
   Genes: NZ_DS499537_1_43

9. D-Glyceraldehyde-3-phosphate:NAD+ oxidoreductase(phosphorylating) (rxn00781_c0), EC 1.2.1.12
   Phosphate + NAD + Glyceraldehyde3-phosphate ⇌ H+ + NADH + 1,3-Bisphospho-D-glycerate  (cytosol)
   Genes: NZ_DS499537_1_16

10. ATP:3-phospho-D-glycerate 1-phosphotransferase (rxn01100_c0), EC 2.7.2.3
   ATP + 3-Phosphoglycerate ⇌ ADP + 1,3-Bisphospho-D-glycerate  (cytosol)
   Genes: NZ_DS499549_1_99

11. 3-phospho-D-glycerate 1,2-phosphomutase (rxn01216_c0), EC 5.4.2.11
   H+ + 1,3-Bisphospho-D-glycerate → DPG  (cytosol)

12. 2,3-bisphospho-D-glycerate 2-phosphohydrolase (rxn01104_c0), EC 5.4.2.11
   H2O + DPG → 2 H+ + Phosphate + 3-Phosphoglycerate  (cytosol)

13. 2-Phospho-D-glycerate 2,3-phosphomutase (rxn01106_c0), EC 5.4.2.12
   2-Phospho-D-glycerate ⇌ 3-Phosphoglycerate  (cytosol)
   Genes: NZ_DS499527_1_10 or NZ_DS499549_1_97

14. CTP:D-fructose-6-phosphate 1-phosphotransferase (rxn00554_c0), EC 2.7.1.11
   CTP + D-fructose-6-phosphate → H+ + CDP + D-fructose-1,6-bisphosphate  (cytosol)
   Genes: NZ_DS499516_1_199 or NZ_DS499544_1_61

15. CTP:pyruvate 2-O-phosphotransferase (rxn00411_c0), EC 2.7.1.40
   H+ + Phosphoenolpyruvate + CDP → Pyruvate + CTP  (cytosol)
   Genes: NZ_DS499550_1_116

16. CTP:Sedoheptulose 7-phosphate 1-phosphotransferase (rxn01346_c0), EC 2.7.1.11
   CTP + Sedoheptulose7-phosphate → H+ + CDP + Sedoheptulose 1,7-bisphosphate  (cytosol)
   Genes: NZ_DS499516_1_199 or NZ_DS499544_1_61

17. CTP:D-Tagatose 6-phosphate 1-phosphotransferase (rxn02315_c0), EC 2.7.1.11
   CTP + D-Tagatose 6-phosphate → H+ + CDP + D-Tagatose 1,6-biphosphate  (cytosol)
   Genes: NZ_DS499516_1_199 or NZ_DS499544_1_61

18. CTP:D-fructose-6-phosphate 1-phosphotransferase (rxn15063_c0), EC 2.7.1.11
   CTP + 6-O-phosphonato-beta-D-fructofuranose → H+ + CDP + 1,6-di-O-phosphonato-beta-D-fructofuranose  (cytosol)
   Genes: NZ_DS499516_1_199 or NZ_DS499544_1_61

19. UTP:D-fructose-6-phosphate 1-phosphotransferase (rxn00556_c0), EC 2.7.1.11
   UTP + D-fructose-6-phosphate → H+ + UDP + D-fructose-1,6-bisphosphate  (cytosol)
   Genes: NZ_DS499516_1_199 or NZ_DS499544_1_61

20. ITP:D-fructose-6-phosphate 1-phosphotransferase (rxn00557_c0), EC 2.7.1.11
   ITP + D-fructose-6-phosphate → H+ + IDP + D-fructose-1,6-bisphosphate  (cytosol)
   Genes: NZ_DS499516_1_199 or NZ_DS499544_1_61

21. ITP:pyruvate 2-O-phosphotransferase (rxn00517_c0), EC 2.7.1.40
   H+ + Phosphoenolpyruvate + IDP → Pyruvate + ITP  (cytosol)
   Genes: NZ_DS499550_1_116

22. ITP:D-glucose 6-phosphotransferase (rxn00518_c0), EC 2.7.1.1, 2.7.1.2
   D-Glucose + ITP → H+ + D-glucose-6-phosphate + IDP  (cytosol)
   Genes: NZ_DS499516_1_218

23. alpha-D-Glucose 6-phosphate ketol-isomerase (rxn01977_c0), EC 5.3.1.9
   D-glucose-6-phosphate ⇌ beta-D-Glucose 6-phosphate  (cytosol)
   Genes: NZ_DS499525_1_10

24. beta-D-Glucose 6-phosphate ketol-isomerase (rxn02380_c0), EC 5.3.1.9
   beta-D-Glucose 6-phosphate ⇌ D-fructose-6-phosphate  (cytosol)
   Genes: NZ_DS499525_1_10

25. ITP:D-fructose 6-phosphotransferase (rxn00635_c0), EC 2.7.1.1, 2.7.1.2
   ITP + D-Fructose → H+ + IDP + D-fructose-6-phosphate  (cytosol)
   Genes: NZ_DS499516_1_218

26. ITP:D-mannose 6-phosphotransferase (rxn00976_c0), EC 2.7.1.1, 2.7.1.2
   ITP + D-Mannose → H+ + IDP + D-mannose-6-phosphate  (cytosol)
   Genes: NZ_DS499516_1_218

27. ITP:Sedoheptulose 7-phosphate 1-phosphotransferase (rxn01348_c0), EC 2.7.1.11
   ITP + Sedoheptulose7-phosphate → H+ + IDP + Sedoheptulose 1,7-bisphosphate  (cytosol)
   Genes: NZ_DS499516_1_199 or NZ_DS499544_1_61

28. ITP:D-glucosamine 6-phosphotransferase (rxn01442_c0), EC 2.7.1.1, 2.7.1.2
   ITP + GLUM → H+ + IDP + D-Glucosamine phosphate  (cytosol)
   Genes: NZ_DS499516_1_218

29. ITP:D-hexose 6-phosphotransferase (rxn02043_c0), EC 2.7.1.1, 2.7.1.2
   ITP + D-Hexose → IDP + D-Hexose 6-phosphate  (cytosol)
   Genes: NZ_DS499516_1_218

30. ITP:D-hexose 6-phosphotransferase (rxn02059_c0), EC 2.7.1.1, 2.7.1.2
   ITP + Sorbitol → H+ + IDP + Sorbitol 6-phosphate  (cytosol)
   Genes: NZ_DS499516_1_218

31. ITP:D-Tagatose 6-phosphate 1-phosphotransferase (rxn02317_c0), EC 2.7.1.11
   ITP + D-Tagatose 6-phosphate → H+ + IDP + D-Tagatose 1,6-biphosphate  (cytosol)
   Genes: NZ_DS499516_1_199 or NZ_DS499544_1_61

32. ITP:D-glucose 6-phosphotransferase (rxn15058_c0), EC 2.7.1.1, 2.7.1.2
   ITP + ALPHA-D-GLUCOSE → H+ + IDP + 6-O-phosphonato-alpha-D-glucopyranose  (cytosol)
   Genes: NZ_DS499516_1_218

33. alpha-D-Glucose 6-phosphate ketol-isomerase (rxn15364_c0), EC 5.3.1.9
   6-O-phosphonato-alpha-D-glucopyranose ⇌ 6-O-phosphonato-beta-D-fructofuranose  (cytosol)
   Genes: NZ_DS499525_1_10

34. UTP:D-fructose-6-phosphate 1-phosphotransferase (rxn15065_c0), EC 2.7.1.11
   UTP + 6-O-phosphonato-beta-D-fructofuranose → H+ + UDP + 1,6-di-O-phosphonato-beta-D-fructofuranose  (cytosol)
   Genes: NZ_DS499516_1_199 or NZ_DS499544_1_61

35. ITP:D-fructose-6-phosphate 1-phosphotransferase (rxn15066_c0), EC 2.7.1.11
   ITP + 6-O-phosphonato-beta-D-fructofuranose → H+ + IDP + 1,6-di-O-phosphonato-beta-D-fructofuranose  (cytosol)
   Genes: NZ_DS499516_1_199 or NZ_DS499544_1_61

36. ATP:D-fructose-6-phosphate 1-phosphotransferase (rxn15493_c0), EC 2.7.1.11
   ATP + 6-O-phosphonato-beta-D-fructofuranose → H+ + ADP + 1,6-di-O-phosphonato-beta-D-fructofuranose  (cytosol)
   Genes: NZ_DS499516_1_199 or NZ_DS499544_1_61

37. ITP:D-glucose 6-phosphotransferase (rxn15059_c0), EC 2.7.1.1, 2.7.1.2
   beta-D-Glucose + ITP → H+ + IDP + beta-D-Glucose 6-phosphate  (cytosol)
   Genes: NZ_DS499516_1_218

38. ITP:D-fructose 6-phosphotransferase (rxn15084_c0), EC 2.7.1.1, 2.7.1.2
   ITP + D-Fructose → H+ + IDP + 6-O-phosphonato-beta-D-fructofuranose  (cytosol)
   Genes: NZ_DS499516_1_218

39. ITP:D-mannose 6-phosphotransferase (rxn15175_c0), EC 2.7.1.1, 2.7.1.2
   ITP + ALPHA-D-MANNOSE → H+ + IDP + D-mannose-6-phosphate  (cytosol)
   Genes: NZ_DS499516_1_218

40. ITP:D-mannose 6-phosphotransferase (rxn15176_c0), EC 2.7.1.1, 2.7.1.2
   ITP + beta-D-Mannose → H+ + IDP + D-mannose-6-phosphate  (cytosol)
   Genes: NZ_DS499516_1_218

41. ITP:D-glucosamine 6-phosphotransferase (rxn15287_c0), EC 2.7.1.1, 2.7.1.2
   ITP + beta-D-Glucosamine → H+ + IDP + D-Glucosamine phosphate  (cytosol)
   Genes: NZ_DS499516_1_218

42. 2-phospho-D-glycerate hydro-lyase (phosphoenolpyruvate-forming) (rxn00459_c0), EC 4.2.1.11
   2-Phospho-D-glycerate ⇌ H2O + Phosphoenolpyruvate  (cytosol)

43. ATP:pyruvate 2-O-phosphotransferase (rxn00148_c0), EC 2.7.1.40
   H+ + ADP + Phosphoenolpyruvate → Pyruvate + ATP  (cytosol)
   Genes: NZ_DS499550_1_116

44. GTP:pyruvate 2-O-phosphotransferase (rxn00304_c0), EC 2.7.1.40
   H+ + Phosphoenolpyruvate + GDP → Pyruvate + GTP  (cytosol)
   Genes: NZ_DS499550_1_116

45. UTP:pyruvate 2-O-phosphotransferase (rxn00460_c0), EC 2.7.1.40
   H+ + UDP + Phosphoenolpyruvate → Pyruvate + UTP  (cytosol)
   Genes: NZ_DS499550_1_116

46. UTP:Sedoheptulose 7-phosphate 1-phosphotransferase (rxn01347_c0), EC 2.7.1.11
   UTP + Sedoheptulose7-phosphate → H+ + UDP + Sedoheptulose 1,7-bisphosphate  (cytosol)
   Genes: NZ_DS499516_1_199 or NZ_DS499544_1_61

47. UTP:D-Tagatose 6-phosphate 1-phosphotransferase (rxn02316_c0), EC 2.7.1.11
   UTP + D-Tagatose 6-phosphate → H+ + UDP + D-Tagatose 1,6-biphosphate  (cytosol)
   Genes: NZ_DS499516_1_199 or NZ_DS499544_1_61

48. dATP:pyruvate 2-O-phosphotransferase (rxn00840_c0), EC 2.7.1.40
   H+ + Phosphoenolpyruvate + dADP → Pyruvate + dATP  (cytosol)
   Genes: NZ_DS499550_1_116

49. dATP:D-glucose 6-phosphotransferase (rxn00841_c0), EC 2.7.1.1, 2.7.1.2
   D-Glucose + dATP → H+ + D-glucose-6-phosphate + dADP  (cytosol)
   Genes: NZ_DS499516_1_218

50. dATP:D-fructose 6-phosphotransferase (rxn00842_c0), EC 2.7.1.1, 2.7.1.2
   D-Fructose + dATP → H+ + D-fructose-6-phosphate + dADP  (cytosol)
   Genes: NZ_DS499516_1_218

51. dATP:D-mannose 6-phosphotransferase (rxn00978_c0), EC 2.7.1.1, 2.7.1.2
   dATP + D-Mannose → H+ + D-mannose-6-phosphate + dADP  (cytosol)
   Genes: NZ_DS499516_1_218

52. dATP:D-glucosamine 6-phosphotransferase (rxn01443_c0), EC 2.7.1.1, 2.7.1.2
   dATP + GLUM → H+ + D-Glucosamine phosphate + dADP  (cytosol)
   Genes: NZ_DS499516_1_218

53. dATP:D-hexose 6-phosphotransferase (rxn02044_c0), EC 2.7.1.1, 2.7.1.2
   dATP + D-Hexose → dADP + D-Hexose 6-phosphate  (cytosol)
   Genes: NZ_DS499516_1_218

54. dATP:D-hexose 6-phosphotransferase (rxn02060_c0), EC 2.7.1.1, 2.7.1.2
   dATP + Sorbitol → H+ + dADP + Sorbitol 6-phosphate  (cytosol)
   Genes: NZ_DS499516_1_218

55. dATP:D-glucose 6-phosphotransferase (rxn15148_c0), EC 2.7.1.1, 2.7.1.2
   dATP + ALPHA-D-GLUCOSE → H+ + dADP + 6-O-phosphonato-alpha-D-glucopyranose  (cytosol)
   Genes: NZ_DS499516_1_218

56. dATP:D-glucose 6-phosphotransferase (rxn15149_c0), EC 2.7.1.1, 2.7.1.2
   beta-D-Glucose + dATP → H+ + dADP + beta-D-Glucose 6-phosphate  (cytosol)
   Genes: NZ_DS499516_1_218

57. dATP:D-fructose 6-phosphotransferase (rxn15150_c0), EC 2.7.1.1, 2.7.1.2
   D-Fructose + dATP → H+ + dADP + 6-O-phosphonato-beta-D-fructofuranose  (cytosol)
   Genes: NZ_DS499516_1_218

58. dATP:D-mannose 6-phosphotransferase (rxn15180_c0), EC 2.7.1.1, 2.7.1.2
   dATP + ALPHA-D-MANNOSE → H+ + D-mannose-6-phosphate + dADP  (cytosol)
   Genes: NZ_DS499516_1_218

59. dATP:D-mannose 6-phosphotransferase (rxn15181_c0), EC 2.7.1.1, 2.7.1.2
   dATP + beta-D-Mannose → H+ + D-mannose-6-phosphate + dADP  (cytosol)
   Genes: NZ_DS499516_1_218

60. dATP:D-glucosamine 6-phosphotransferase (rxn15288_c0), EC 2.7.1.1, 2.7.1.2
   dATP + beta-D-Glucosamine → H+ + D-Glucosamine phosphate + dADP  (cytosol)
   Genes: NZ_DS499516_1_218

61. dGTP:pyruvate 2-O-phosphotransferase (rxn01354_c0), EC 2.7.1.40
   H+ + Phosphoenolpyruvate + dGDP → Pyruvate + dGTP  (cytosol)
   Genes: NZ_DS499550_1_116

62. NTP:pyruvate O2-phosphotransferase (rxn01667_c0), EC 2.7.1.40
   H+ + Phosphoenolpyruvate + NDP → Pyruvate + NTP  (cytosol)
   Genes: NZ_DS499550_1_116

63. ATP:D-fructose 6-phosphotransferase (rxn00547_c0), EC 2.7.1.1, 2.7.1.2
   ATP + D-Fructose → H+ + ADP + D-fructose-6-phosphate  (cytosol)
   Genes: NZ_DS499516_1_218

64. ATP:D-mannose 6-phosphotransferase (rxn00975_c0), EC 2.7.1.1, 2.7.1.2
   ATP + D-Mannose → H+ + ADP + D-mannose-6-phosphate  (cytosol)
   Genes: NZ_DS499516_1_218

65. ATP:beta-D-glucose 6-phosphotransferase (rxn01169_c0), EC 2.7.1.1, 2.7.1.2
   beta-D-Glucose + ATP → H+ + ADP + beta-D-Glucose 6-phosphate  (cytosol)
   Genes: NZ_DS499516_1_218

66. ATP:Sedoheptulose 7-phosphate 1-phosphotransferase (rxn01343_c0), EC 2.7.1.11
   ATP + Sedoheptulose7-phosphate → H+ + ADP + Sedoheptulose 1,7-bisphosphate  (cytosol)
   Genes: NZ_DS499516_1_199 or NZ_DS499544_1_61

67. ATP:D-glucosamine 6-phosphotransferase (rxn01439_c0), EC 2.7.1.1, 2.7.1.2
   ATP + GLUM → H+ + ADP + D-Glucosamine phosphate  (cytosol)
   Genes: NZ_DS499516_1_218

68. ATP:D-hexose 6-phosphotransferase (rxn02042_c0), EC 2.7.1.1, 2.7.1.2
   ATP + D-Hexose → ADP + D-Hexose 6-phosphate  (cytosol)
   Genes: NZ_DS499516_1_218

69. ATP:D-hexose 6-phosphotransferase (rxn02057_c0), EC 2.7.1.1, 2.7.1.2
   ATP + Sorbitol → H+ + ADP + Sorbitol 6-phosphate  (cytosol)
   Genes: NZ_DS499516_1_218

70. ATP:D-tagatose-6-phosphate 1-phosphotransferase (rxn02314_c0), EC 2.7.1.11
   ATP + D-Tagatose 6-phosphate → H+ + ADP + D-Tagatose 1,6-biphosphate  (cytosol)
   Genes: NZ_DS499516_1_199 or NZ_DS499544_1_61

71. 3-Phospho-D-erythronate hydro-lyase (rxn02936_c0), EC 4.2.1.11
   3-Phospho-D-erythronate ⇌ H2O + Phosphoenol-4-deoxy-3-tetrulosonate  (cytosol)

72. ATP:D-fructose 6-phosphotransferase (rxn15081_c0), EC 2.7.1.1, 2.7.1.2
   ATP + D-Fructose → H+ + ADP + 6-O-phosphonato-beta-D-fructofuranose  (cytosol)
   Genes: NZ_DS499516_1_218

73. ATP:D-mannose 6-phosphotransferase (rxn15173_c0), EC 2.7.1.1, 2.7.1.2
   ATP + ALPHA-D-MANNOSE → H+ + ADP + D-mannose-6-phosphate  (cytosol)
   Genes: NZ_DS499516_1_218

74. ATP:D-mannose 6-phosphotransferase (rxn15174_c0), EC 2.7.1.1, 2.7.1.2
   ATP + beta-D-Mannose → H+ + ADP + D-mannose-6-phosphate  (cytosol)
   Genes: NZ_DS499516_1_218

75. ATP:alpha-D-glucose 6-phosphotransferase (rxn15249_c0), EC 2.7.1.1, 2.7.1.2
   ATP + ALPHA-D-GLUCOSE → H+ + ADP + 6-O-phosphonato-alpha-D-glucopyranose  (cytosol)
   Genes: NZ_DS499516_1_218

76. ATP:D-glucosamine 6-phosphotransferase (rxn15284_c0), EC 2.7.1.1, 2.7.1.2
   ATP + beta-D-Glucosamine → H+ + ADP + D-Glucosamine phosphate  (cytosol)
   Genes: NZ_DS499516_1_218

77. ATP:D-fructose 6-phosphotransferase (rxn15435_c0), EC 2.7.1.1, 2.7.1.2
   ATP + FRUCTOSE → H+ + ADP + 6-O-phosphonato-beta-D-fructofuranose  (cytosol)
   Genes: NZ_DS499516_1_218